Porphyrin and chlorophyll metabolism in an organism or community that the file does not name
Subsystem of Cucumber (AsaLap/PlantGEMs), a genome-scale metabolic model of an organism or community that the file does not name. It holds 15 reactions and 17 genes.

1. urophorphyrin III methylase (gb|AAB92676.1) (R03194_c), EC 2.1.1.107
   Uroporphyrinogen III + 2 S-Adenosyl-L-methionine => Precorrin 2 + 2 S-Adenosyl-L-homocysteine  (cytosol)
   Genes: CsGy7G017870.1

2. coproporphyrinogen III oxidase, putative / coproporphyrinogenase, putative / coprogen oxidase, putative (R03220_c), EC 1.3.3.3
   Coproporphyrinogen III + Oxygen_c => Protoporphyrinogen IX + 2 CO2_c + 2 H2O_c  (cytosol)
   Genes: CsGy4G006930.1

3. magnesium-chelatase subunit chlD, chloroplast, putative / Mg-protoporphyrin IX chelatase, putative (CHLD) (R03877_c), EC 6.6.1.1
   Magnesium + ATP_c + Protoporphyrin + H2O_c => Magnesium protoporphyrin + ADP_c + Orthophosphate_c + 2 H+_c  (cytosol)
   Genes: CsGy6G034680.1 or CsGy4G010260.1

4. glutamyl-tRNA reductase 2 / GluTR (HEMA2) (R04109_c), EC 1.2.1.70
   L-Glutamyl-tRNA(Glu)_c + NADPH + H+_c => tRNA(Glu)_c + (S)-4-Amino-5-oxopentanoate + NADP+  (cytosol)
   Genes: CsGy2G021630.1 or CsGy7G006020.1 or CsGy2G021630.1 or CsGy7G006020.1 or CsGy2G021630.1 or CsGy7G006020.1

5. glutamate-1-semialdehyde 2,1-aminomutase 2 (GSA 2) / glutamate-1-semialdehyde aminotransferase 2 (GSA-AT 2) (R02272_c), EC 5.4.3.8
   (S)-4-Amino-5-oxopentanoate => 5-Aminolevulinate  (cytosol)
   Genes: CsGy7G005920.1 or CsGy7G005920.1

6. porphobilinogen synthase, putative / delta-aminolevulinic acid dehydratase, putative (R00036_c), EC 4.2.1.24
   2 5-Aminolevulinate => Porphobilinogen + 2 H2O_c  (cytosol)
   Genes: CsGy2G024390.1 or CsGy2G024390.1

7. coronatine-responsive protein / coronatine-induced protein 1 (CORI1) (R05618_c), EC 3.1.1.14
   Chlorophyll a_c + H2O_c => Chlorophyllide + Phytol  (cytosol)
   Genes: CsGy2G011020.1

8. chlorophyll synthetase, putative (R06284_c), EC 2.5.1.62
   Phytyl diphosphate + Chlorophyllide => Chlorophyll a_c + Pyrophosphate_c  (cytosol)
   Genes: CsGy4G015270.1

9. dicarboxylate diiron protein, putative (Crd1) (R06265_c), EC 1.14.13.81
   Magnesium protoporphyrin monomethyl ester + NADPH + H+_c + Oxygen_c <=> 13(1)-Hydroxy-magnesium-protoporphyrin IX 13-monomethyl ester + NADP+ + H2O_c  (cytosol)
   Genes: CsGy4G019950.1

10. dicarboxylate diiron protein, putative (Crd1) (R06266_c), EC 1.14.13.81
   13(1)-Hydroxy-magnesium-protoporphyrin IX 13-monomethyl ester + NADPH + H+_c + Oxygen_c <=> 13(1)-Oxo-magnesium-protoporphyrin IX 13-monomethyl ester + NADP+ + 2 H2O_c  (cytosol)
   Genes: CsGy4G019950.1

11. dicarboxylate diiron protein, putative (Crd1) (R06267_c), EC 1.14.13.81
   13(1)-Oxo-magnesium-protoporphyrin IX 13-monomethyl ester + NADPH + H+_c + Oxygen_c <=> Divinylprotochlorophyllide + NADP+ + 2 H2O_c  (cytosol)
   Genes: CsGy4G019950.1

12. protoporphyrinogen oxidase (PPOX) (R03222_c), EC 1.3.3.4
   2 Protoporphyrinogen IX + 3 Oxygen_c => 2 Protoporphyrin + 6 H2O_c  (cytosol)
   Genes: CsGy5G012520.1 or CsGy6G001050.1

13. ferrochelatase II (R00310_c), EC 4.99.1.1
   Protoporphyrin + Fe2+ => Heme + 2 H+_c  (cytosol)
   Genes: CsGy2G018010.1 or CsGy6G011110.1

14. phytochromobilin:ferredoxin oxidoreductase, chloroplast / phytochromobilin synthase (HY2) (R03678_c), EC 1.3.7.4
   Biliverdin + Reduced ferredoxin => (3Z)-Phytochromobilin + Oxidized ferredoxin  (cytosol)
   Genes: CsGy1G030000.1

15. COX15 (CYTOCHROME C OXIDASE 15)  [SP:Q9FKT8_ARATH] (R07412_c)
   Heme O => Heme A  (cytosol)
   Genes: CsGy4G007810.1